2702.517 (emmamglass/bacterialvaginosis_interactions): Fructose and mannose metabolism
Organism: Gardnerella vaginalis
5 reactions and 5 genes.
The model file names no subsystems; reactions are grouped by the subsystem or pathway that their identifiers have in BiGG, VMH, KEGG or MetaCyc, so a group may be only a fragment of its pathway.
Identifiers like gva:HMPREF0424_0462 are KEGG genes, often of other species, which seem to stand in for this genome's matching genes.

reaction | equation | compartment | EC | gene rule | PMID
rxn32658_c: ATP:D-fructose 6-phosphotransferase | D-Fructose + ATP <-> ADP + H+ + 6-O-phosphonato-beta-D-fructofuranose | cytosol | 2.7.1.1, 2.7.1.4 | gva:HMPREF0424_0462 | -
rxn32754_c: D-Mannose 6-phosphate 1,6-phosphomutase | D-Mannose1-phosphate <-> D-mannose-6-phosphate | cytosol | 5.4.2.8 | fsl:EJO69_03760 | -
rxn33633_c: Mannose-1-Phosphate Guanylyltransferase | GTP + D-Mannose1-phosphate -> PPi + GDP-mannose | cytosol | 2.7.7.13 | ful:C4N20_04100 | -
rxn38459_c: D-Fructose 1-phosphate D-glyceraldehyde-3-phosphate-lyase | D-fructose-1-phosphate <-> D-Glyceraldehyde + Glycerone-phosphate | cytosol | 4.1.2.13 | gva:HMPREF0424_0114 | -
rxn06224_c: Protein-N(pai)-phosphohistidine:sugar N(pai)-phosphotransferase | D-Mannitol + Protein N-pros-phosphohistidine <-> 1-O-phosphonato-D-mannitol + Protein histidine | cytosol | 2.7.1.69 | dat:HRM2_08670 | -